One subsystem of Path2Models BMID000000141386, a genome-scale metabolic model of Sulfolobus tokodaii (strain DSM 16993 / JCM 10545 / NBRC 100140 / 7): 9 reactions and 5 genes.
The model assigns no subsystems; reactions are grouped by the KEGG pathway of their KEGG reaction, so a group may be only a fragment of its pathway. Arrows are two-way because the pipeline did not curate directions.

reaction | equation | compartment | EC | gene rule | PMID
O3-acetyl-L-serine:hydrogen-sulfide 2-amino-2-carboxyethyltransferase | acetate + L-cysteine zwitterion <=> O-acetyl-L-serine zwitterion + hydrogen sulfide | intracellular | 2.5.1.47, 2.5.1.49, 2.5.1.65, 4.2.99.8 | STK_RS07750 | -
O4-succinyl-L-homoserine:hydrogen sulfide S-(3-amino-3-carboxypropyl)transferase | O-succinyl-L-homoserinate(1-) + hydrogen sulfide <=> homocysteine zwitterion + succinate(2-) | intracellular | 2.5.1.-, 2.5.1.48, 4.2.99.9 | STK_RS02900 | -
hydrogen-sulfide:NADP+ oxidoreductase | 3 H2O + 3 NADP(+) + hydrogen sulfide <=> 3 H(+) + 3 NADPH + HSO(3)(-) | intracellular | 1.8.1.2, 1.8.2.2 | STK_RS14060 | -
adenosine 3',5'-bisphosphate,sulfite:oxidized-thioredoxin oxidoreductase (3'-phosphoadenosine-5'-phosphosulfate -forming) | H(+) + thioredoxin disulfide + adenosine 3',5'-bisphosphate + HSO(3)(-) <=> thioredoxin + 3'-phosphoadenosine-5'-phosphosulfate | intracellular | 1.8.4.8 | STK_RS14065 | -
Hydrogen-sulfide:ferredoxin oxidoreductase | 8 H(+) + 3 reduced ferredoxin + HSO(3)(-) <=> 3 oxidized ferredoxin + 3 H2O + hydrogen sulfide | intracellular | 1.8.7.1 | STK_RS14060 | -
hydrogen-sulfide:acceptor oxidoreductase | 3 H2O + hydrogen sulfide + an oxidized electron acceptor <=> 6 H(+) + AH2 + HSO(3)(-) | intracellular | 1.8.99.1 | STK_RS14060 | -
ATP:sulfate adenylyltransferase | H(+) + ATP + sulfate <=> diphosphate(3-) + adenosine 5'-phosphosulfate | intracellular | 2.7.7.4 | sat | -
ADP:sulfate adenylyltransferase | H(+) + sulfate + ADP <=> adenosine 5'-phosphosulfate + phosphate | intracellular | 2.7.7.5 | sat | -
Adenylylsulfate sulfohydrolase | H2O + adenosine 5'-phosphosulfate <=> 2 H(+) + AMP + sulfate | intracellular | 3.6.2.1 | sat | -

Subsystem: Sulfur metabolism